A KEGG organism pathway
Organism: Bergeyella cardium (Prokaryotes > Bacteria > Bacteroidota > Bergeyella) (part 4 of 4)
Projected from a reference pathway through KEGG orthologs, so not all of it need apply to this organism.

## Further reactions
* Deoxyadenosine <=> Adenine. Deoxyadenosine + Orthophosphate <=> Adenine + 2-Deoxy-D-ribose 1-phosphate (R02557, EC 2.4.2.1). Catalysed by purine-nucleoside phosphorylase: DBX24_09030.
* dAMP <=> Deoxyadenosine. ATP + Deoxyadenosine <=> ADP + dAMP (R02089, EC 2.7.1.76). Catalysed by deoxyadenosine/deoxycytidine kinase: DBX24_02390.
* ATP <=> dATP. ATP + Formate <=> dATP + CO2 + H2O (R11634, EC 1.1.98.6). Catalysed by ribonucleoside-triphosphate reductase (formate): nrdD.
* 1-(5'-Phosphoribosyl)-5-amino-4-imidazolecarboxamide <=> 5-Amino-4-imidazolecarboxyamide. 1-(5'-Phosphoribosyl)-5-amino-4-imidazolecarboxamide + Diphosphate <=> 5-Amino-4-imidazolecarboxyamide + 5-Phospho-alpha-D-ribose 1-diphosphate (R04378, EC 2.4.2.7). Catalysed by adenine phosphoribosyltransferase: DBX24_02850.
* Hypoxanthine <=> Deoxyinosine. Deoxyinosine + Orthophosphate <=> Hypoxanthine + 2-Deoxy-D-ribose 1-phosphate (R02748, EC 2.4.2.1). Catalysed by purine-nucleoside phosphorylase: DBX24_09030.
* IMP <=> Hypoxanthine. IMP + Diphosphate <=> Hypoxanthine + 5-Phospho-alpha-D-ribose 1-diphosphate (R01132, EC 2.4.2.8). Catalysed by hypoxanthine phosphoribosyltransferase: hpt.
* Dimethylallyl diphosphate <=> tRNA containing 6-isopentenyladenosine. Dimethylallyl diphosphate + tRNA adenine <=> Diphosphate + tRNA containing 6-isopentenyladenosine (R01122, EC 2.5.1.75). Catalysed by tRNA dimethylallyltransferase: miaA (DBX24_02325).
* 3-Methyl-2-oxobutanoic acid <=> [Dihydrolipoyllysine-residue (2-methylpropanoyl)transferase] S-(2-methylpropanoyl)dihydrolipoyllysine. 3-Methyl-2-oxobutanoic acid + Enzyme N6-(lipoyl)lysine <=> [Dihydrolipoyllysine-residue (2-methylpropanoyl)transferase] S-(2-methylpropanoyl)dihydrolipoyllysine + CO2 (R01701, EC 1.2.4.4). Catalysed by 2-oxoisovalerate dehydrogenase E1 component: DBX24_07085.
* 2-Oxobutanoate <=> 2-(alpha-Hydroxypropyl)thiamine diphosphate. 2-Oxobutanoate + Thiamin diphosphate <=> 2-(alpha-Hydroxypropyl)thiamine diphosphate + CO2 (R10996, EC 1.2.4.4). Catalysed by 2-oxoisovalerate dehydrogenase E1 component: DBX24_07085.
* 2-(alpha-Hydroxypropyl)thiamine diphosphate <=> Enzyme N6-(S-propyldihydrolipoyl)lysine. 2-(alpha-Hydroxypropyl)thiamine diphosphate + Enzyme N6-(lipoyl)lysine <=> Enzyme N6-(S-propyldihydrolipoyl)lysine + Thiamin diphosphate (R10997, EC 1.2.4.4). Catalysed by 2-oxoisovalerate dehydrogenase E1 component: DBX24_07085.
* (S)-3-Methyl-2-oxopentanoic acid <=> [Dihydrolipoyllysine-residue (2-methylpropanoyl)transferase] S-(2-methylbutanoyl)dihydrolipoyllysine. (S)-3-Methyl-2-oxopentanoic acid + Enzyme N6-(lipoyl)lysine <=> [Dihydrolipoyllysine-residue (2-methylpropanoyl)transferase] S-(2-methylbutanoyl)dihydrolipoyllysine + CO2 (R04225, EC 1.2.4.4). Catalysed by 2-oxoisovalerate dehydrogenase E1 component: DBX24_07085.
* D-Fructose 1-phosphate <=> Glycerone phosphate. D-Fructose 1-phosphate <=> Glycerone phosphate + D-Glyceraldehyde (R02568, EC 4.1.2.13). Catalysed by fructose-bisphosphate aldolase, class II: fbaA.
* beta-D-Glucose <=> beta-D-Glucose 6-phosphate. ATP + beta-D-Glucose <=> ADP + beta-D-Glucose 6-phosphate (R01600, EC 2.7.1.2). Catalysed by glucokinase: DBX24_00835.
* CTP <=> CMP. CTP + H2O <=> CMP + Diphosphate (R00515, EC 3.6.1.-). Catalysed by nucleoside triphosphate pyrophosphatase: maf (DBX24_03970).
* CMP <=> Cytidine. CMP + H2O <=> Cytidine + Orthophosphate (R00511, EC 3.1.3.5). Catalysed by 5'-nucleotidase: DBX24_08575; 5'/3'-nucleotidase: surE.
* Cytidine <=> Uridine. Cytidine + H2O <=> Uridine + Ammonia (R01878, EC 3.5.4.5). Catalysed by cytidine deaminase: DBX24_05245.
* CMP <=> Cytidine. ATP + Cytidine <=> ADP + CMP (R00513, EC 2.7.1.48). Catalysed by uridine kinase: DBX24_00570.
* CMP <=> Cytidine. UTP + Cytidine <=> UDP + CMP (R00516). Catalysed by uridine kinase: DBX24_00570.
* CMP <=> Cytidine. GTP + Cytidine <=> GDP + CMP (R00517, EC 2.7.1.48). Catalysed by uridine kinase: DBX24_00570.
* CMP <=> Cytidine. dATP + Cytidine <=> dADP + CMP (R01548). Catalysed by uridine kinase: DBX24_00570.
* CMP <=> Cytidine. dGTP + Cytidine <=> dGDP + CMP (R02091). Catalysed by uridine kinase: DBX24_00570.
* CMP <=> Cytidine. dCTP + Cytidine <=> dCDP + CMP (R02371). Catalysed by uridine kinase: DBX24_00570.
* CMP <=> Cytidine. dUTP + Cytidine <=> dUDP + CMP (R02372). Catalysed by uridine kinase: DBX24_00570.
* CDP <=> CMP. ATP + CMP <=> ADP + CDP (R00512, EC 2.7.4.25). Catalysed by CMP/dCMP kinase: DBX24_00985.
* dUMP <=> dCMP. dCMP + H2O <=> dUMP + Ammonia (R01663, EC 3.5.4.12). Catalysed by dCMP deaminase: DBX24_05560.
* dUTP <=> UTP. UTP + Formate <=> dUTP + CO2 + H2O (R11635, EC 1.1.98.6). Catalysed by ribonucleoside-triphosphate reductase (formate): nrdD.
* CTP <=> dCTP. CTP + Formate <=> dCTP + CO2 + H2O (R11636, EC 1.1.98.6). Catalysed by ribonucleoside-triphosphate reductase (formate): nrdD.
* L-Serine <=> Dehydroalanine. L-Serine <=> Dehydroalanine + H2O (R00590, EC 4.3.1.17). Catalysed by L-serine dehydratase: DBX24_01900.
* L-Serine <=> L-Cysteine. L-Serine + Hydrogen sulfide <=> L-Cysteine + H2O (R00891, EC 4.2.1.22). Catalysed by cystathionine beta-synthase: DBX24_00260.
* L-Serine <=> 5,10-Methylenetetrahydromethanopterin. L-Serine + 5,6,7,8-Tetrahydromethanopterin <=> 5,10-Methylenetetrahydromethanopterin + Glycine + H2O (R09099, EC 2.1.2.1). Catalysed by glycine hydroxymethyltransferase: DBX24_07325.
* N-Acetyl-D-glucosamine <=> N-Acetyl-alpha-D-glucosamine 1-phosphate. N-Acetyl-D-glucosamine + ATP <=> N-Acetyl-alpha-D-glucosamine 1-phosphate + ADP (R08968, EC 2.7.1.162, 2.7.1.-). Catalysed by N-acetylmuramate 1-kinase: DBX24_04785.
* Chitobiose <=> N-Acetyl-D-glucosamine. Chitobiose + H2O <=> 2 N-Acetyl-D-glucosamine (R00022, EC 3.2.1.52). Catalysed by beta-N-acetylhexosaminidase: DBX24_07340.
* Uroporphyrinogen I <=> Coproporphyrinogen I. Uroporphyrinogen I <=> Coproporphyrinogen I + 4 CO2 (R04972, EC 4.1.1.37). Catalysed by uroporphyrinogen decarboxylase: hemE.
* alpha-D-Ribose 1-phosphate <=> D-Ribose 5-phosphate (R01057, EC 5.4.2.2). Catalysed by phosphoglucomutase: DBX24_09225.
* UMP <=> UTP. UTP + H2O <=> UMP + Diphosphate (R00662, EC 3.6.1.-). Catalysed by nucleoside triphosphate pyrophosphatase: maf.
* UMP <=> Uridine. UMP + H2O <=> Uridine + Orthophosphate (R00963, EC 3.1.3.5). Catalysed by 5'-nucleotidase: DBX24_08575; 5'/3'-nucleotidase: surE.
* UMP <=> Uracil. UMP + Diphosphate <=> Uracil + 5-Phospho-alpha-D-ribose 1-diphosphate (R00966, EC 2.4.2.9). Catalysed by uracil phosphoribosyltransferase: DBX24_07790.
* UMP <=> Uridine. UTP + Uridine <=> UDP + UMP (R00967). Catalysed by uridine kinase: DBX24_00570.
* UMP <=> Uridine. GTP + Uridine <=> GDP + UMP (R00968, EC 2.7.1.48). Catalysed by uridine kinase: DBX24_00570.
* UMP <=> Uridine. ITP + Uridine <=> IDP + UMP (R00970). Catalysed by uridine kinase: DBX24_00570.
* UMP <=> Uridine. dGTP + Uridine <=> dGDP + UMP (R01880). Catalysed by uridine kinase: DBX24_00570.
* UMP <=> Uridine. dTTP + Uridine <=> dTDP + UMP (R02097). Catalysed by uridine kinase: DBX24_00570.
* UMP <=> Uridine. dCTP + Uridine <=> dCDP + UMP (R02327). Catalysed by uridine kinase: DBX24_00570.
* UMP <=> Uridine. dUTP + Uridine <=> dUDP + UMP (R02332). Catalysed by uridine kinase: DBX24_00570.
* Thiamin diphosphate <=> Thiamin monophosphate. Thiamin diphosphate + H2O <=> Thiamin monophosphate + Orthophosphate (R00615, EC 3.6.1.-). Catalysed by ribosome biogenesis GTPase / thiamine phosphate phosphatase: rsgA.
* Thiamin diphosphate <=> Thiamin triphosphate. Thiamin diphosphate + ADP <=> Thiamin triphosphate + AMP (R11319, EC 2.7.4.3). Catalysed by adenylate kinase: DBX24_00525.
* 2-Polyprenyl-6-methoxy-1,4-benzoquinone <=> 2-Polyprenyl-3-methyl-6-methoxy-1,4-benzoquinone. 2-Polyprenyl-6-methoxy-1,4-benzoquinone + S-Adenosyl-L-methionine <=> 2-Polyprenyl-3-methyl-6-methoxy-1,4-benzoquinone + S-Adenosyl-L-homocysteine (R08774). Catalysed by demethylmenaquinone methyltransferase / 2-methoxy-6-polyprenyl-1,4-benzoquinol methylase: ubiE.
* meso-2,6-Diaminoheptanedioate <=> UDP-N-acetylmuramoyl-L-alanyl-gamma-D-glutamyl-meso-2,6-diaminopimelate. ATP + UDP-N-acetylmuramoyl-L-alanyl-D-glutamate + meso-2,6-Diaminoheptanedioate <=> ADP + Orthophosphate + UDP-N-acetylmuramoyl-L-alanyl-gamma-D-glutamyl-meso-2,6-diaminopimelate (R02788, EC 6.3.2.13). Catalysed by UDP-N-acetylmuramoyl-L-alanyl-D-glutamate--2,6-diaminopimelate ligase: DBX24_03245.
* UDP-N-acetylmuramoyl-L-alanyl-gamma-D-glutamyl-meso-2,6-diaminopimelate <=> UDP-N-acetylmuramoyl-L-alanyl-D-glutamyl-6-carboxy-L-lysyl-D-alanyl-D-alanine. ATP + UDP-N-acetylmuramoyl-L-alanyl-gamma-D-glutamyl-meso-2,6-diaminopimelate + D-Alanyl-D-alanine <=> ADP + Orthophosphate + UDP-N-acetylmuramoyl-L-alanyl-D-glutamyl-6-carboxy-L-lysyl-D-alanyl-D-alanine (R04617, EC 6.3.2.10). Catalysed by Alr-MurF fusion protein: DBX24_04430; UDP-N-acetylmuramoyl-tripeptide--D-alanyl-D-alanine ligase: murF (DBX24_07100).
* UDP-N-acetylmuramoyl-L-alanyl-D-glutamyl-6-carboxy-L-lysyl-D-alanyl-D-alanine <=> Undecaprenyl-diphospho-N-acetylmuramoyl-L-alanyl-D-glutamyl-meso-2,6-diaminopimeloyl-D-alanyl-D-alanine. UDP-N-acetylmuramoyl-L-alanyl-D-glutamyl-6-carboxy-L-lysyl-D-alanyl-D-alanine + di-trans,poly-cis-Undecaprenyl phosphate <=> UMP + Undecaprenyl-diphospho-N-acetylmuramoyl-L-alanyl-D-glutamyl-meso-2,6-diaminopimeloyl-D-alanyl-D-alanine (R05630, EC 2.7.8.13). Catalysed by phospho-N-acetylmuramoyl-pentapeptide-transferase: DBX24_03230.
* Undecaprenyl-diphospho-N-acetylmuramoyl-L-alanyl-D-glutamyl-meso-2,6-diaminopimeloyl-D-alanyl-D-alanine <=> Undecaprenyl-diphospho-N-acetylmuramoyl-(N-acetylglucosamine)-L-alanyl-D-glutamyl-meso-2,6-diaminopimeloyl-D-alanyl-D-alanine. Undecaprenyl-diphospho-N-acetylmuramoyl-L-alanyl-D-glutamyl-meso-2,6-diaminopimeloyl-D-alanyl-D-alanine + UDP-N-acetyl-alpha-D-glucosamine <=> Undecaprenyl-diphospho-N-acetylmuramoyl-(N-acetylglucosamine)-L-alanyl-D-glutamyl-meso-2,6-diaminopimeloyl-D-alanyl-D-alanine + UDP (R05032, EC 2.4.1.227). Catalysed by UDP-N-acetylglucosamine--N-acetylmuramyl-(pentapeptide) pyrophosphoryl-undecaprenol N-acetylglucosamine transferase: murG (DBX24_03215).
* 3-Hydroxyanthranilate <=> Cinnavalininate. 2 3-Hydroxyanthranilate + 4 Oxygen <=> Cinnavalininate + 2 Superoxide + 2 Hydrogen peroxide + 2 H+ (R02670, EC 1.11.1.6). Catalysed by catalase: DBX24_05565.
* Nicotinate D-ribonucleotide <=> Nicotinate. Nicotinate D-ribonucleotide + Diphosphate + ADP + Orthophosphate <=> Nicotinate + 5-Phospho-alpha-D-ribose 1-diphosphate + ATP + H2O + H+ (R01724, EC 6.3.4.21). Catalysed by nicotinate phosphoribosyltransferase: pncB (DBX24_04350).
* Nicotinate <=> Nicotinamide. Nicotinamide + H2O <=> Nicotinate + Ammonia (R01268, EC 3.5.1.19). Catalysed by nicotinamidase/pyrazinamidase: pncA (DBX24_06705).
* Nicotinate D-ribonucleotide <=> Nicotinate D-ribonucleoside. Nicotinate D-ribonucleotide + H2O <=> Nicotinate D-ribonucleoside + Orthophosphate (R03346, EC 3.1.3.5). Catalysed by 5'-nucleotidase: DBX24_08575; 5'/3'-nucleotidase: surE.
* Nicotinate D-ribonucleoside <=> Nicotinate. Nicotinate D-ribonucleoside + Orthophosphate <=> Nicotinate + alpha-D-Ribose 1-phosphate + H+ (R02295, EC 2.4.2.1). Catalysed by purine-nucleoside phosphorylase: DBX24_09030.
* NAD+ <=> NADP+. ATP + NAD+ <=> ADP + NADP+ (R00104, EC 2.7.1.23). Catalysed by NAD+ kinase: DBX24_04550.
* dGDP <=> dGTP. dGTP + Pyruvate <=> dGDP + Phosphoenolpyruvate (R01858, EC 2.7.1.40). Catalysed by pyruvate kinase: pyk.
* dGDP <=> dGMP. ATP + dGMP <=> ADP + dGDP (R02090, EC 2.7.4.8). Catalysed by guanylate kinase: DBX24_01085.
* dCDP <=> dCMP. ATP + dCMP <=> ADP + dCDP (R01665, EC 2.7.4.25). Catalysed by CMP/dCMP kinase: DBX24_00985.
* Links Enzyme N6-(lipoyl)lysine + 4-Methyl-2-oxopentanoate and [Dihydrolipoyllysine-residue (2-methylpropanoyl)transferase] S-(3-methylbutanoyl)dihydrolipoyllysine. 4-Methyl-2-oxopentanoate + Enzyme N6-(lipoyl)lysine <=> [Dihydrolipoyllysine-residue (2-methylpropanoyl)transferase] S-(3-methylbutanoyl)dihydrolipoyllysine + CO2 (R01702, EC 1.2.4.4). Catalysed by 2-oxoisovalerate dehydrogenase E1 component: DBX24_07085.
* L-Alanine <=> Pyruvate. L-Alanine + NAD+ + H2O <=> Pyruvate + Ammonia + NADH + H+ (R00396, EC 1.4.1.1). Catalysed by alanine dehydrogenase: DBX24_08465.
* L-Alanine <=> D-Alanine (R00401, EC 5.1.1.1). Catalysed by Alr-MurF fusion protein: DBX24_04430.
* Indole <=> L-Tryptophan. L-Serine + Indole <=> L-Tryptophan + H2O (R00674, EC 4.2.1.20). Catalysed by tryptophan synthase beta chain: trpB.
* Pyridoxal phosphate <=> Pyridoxamine phosphate. Pyridoxamine phosphate + H2O + Oxygen <=> Pyridoxal phosphate + Ammonia + Hydrogen peroxide (R00277, EC 1.4.3.5). Catalysed by pyridoxamine 5'-phosphate oxidase: pdxH.
* O-Phospho-L-serine <=> L-Cysteine. O-Phospho-L-serine + Hydrogen sulfide <=> L-Cysteine + Orthophosphate (R07274, EC 2.5.1.47). Catalysed by cysteine synthase: cysK.
* Thymidine <=> dTMP. ATP + Thymidine <=> ADP + dTMP (R01567, EC 2.7.1.21). Catalysed by thymidine kinase: DBX24_03590.
* dTTP <=> dTMP. dTTP + H2O <=> dTMP + Diphosphate (R11323, EC 3.6.1.-). Catalysed by nucleoside triphosphate pyrophosphatase: maf.
* Thymidine <=> dTMP. dTMP + H2O <=> Thymidine + Orthophosphate (R01569, EC 3.1.3.5). Catalysed by 5'-nucleotidase: DBX24_08575; 5'/3'-nucleotidase: surE.
* Biotin <=> Biotinyl-5'-AMP. ATP + Biotin <=> Diphosphate + Biotinyl-5'-AMP (R01074, EC 6.3.4.15). Catalysed by BirA family transcriptional regulator, biotin operon repressor / biotin---[acetyl-CoA-carboxylase] ligase: DBX24_04185.
* Biotinyl-5'-AMP <=> Holo-[carboxylase]. Biotinyl-5'-AMP + Apo-[carboxylase] <=> AMP + Holo-[carboxylase] (R05145, EC 6.3.4.15). Catalysed by BirA family transcriptional regulator, biotin operon repressor / biotin---[acetyl-CoA-carboxylase] ligase: DBX24_04185.
* HCO3- <=> CO2. HCO3- + H+ <=> CO2 + H2O (R10092, EC 4.2.1.1). Catalysed by carbonic anhydrase: DBX24_01385.
* Tetrahydrobiopterin <=> 7,8-Dihydrobiopterin. Tetrahydrobiopterin + NADP+ <=> 7,8-Dihydrobiopterin + NADPH + H+ (R11765, EC 1.5.1.3). Catalysed by dihydrofolate reductase: DBX24_08345.
* Propanoate <=> Propanoyl phosphate. ATP + Propanoate <=> ADP + Propanoyl phosphate (R01353, EC 2.7.2.1). Catalysed by acetate kinase: DBX24_04225.
* D-Tagatose 6-phosphate <=> D-Tagatose 1,6-bisphosphate. D-Tagatose 6-phosphate + ATP <=> D-Tagatose 1,6-bisphosphate + ADP (R03236, EC 2.7.1.11). Catalysed by 6-phosphofructokinase 1: pfkA.
* D-Tagatose 6-phosphate <=> D-Tagatose 1,6-bisphosphate. CTP + D-Tagatose 6-phosphate <=> CDP + D-Tagatose 1,6-bisphosphate (R03237, EC 2.7.1.11). Catalysed by 6-phosphofructokinase 1: pfkA.
* D-Tagatose 6-phosphate <=> D-Tagatose 1,6-bisphosphate. UTP + D-Tagatose 6-phosphate <=> UDP + D-Tagatose 1,6-bisphosphate (R03238, EC 2.7.1.11). Catalysed by 6-phosphofructokinase 1: pfkA.
* D-Tagatose 6-phosphate <=> D-Tagatose 1,6-bisphosphate. ITP + D-Tagatose 6-phosphate <=> IDP + D-Tagatose 1,6-bisphosphate (R03239, EC 2.7.1.11). Catalysed by 6-phosphofructokinase 1: pfkA.
* Agmatine <=> N-Carbamoylputrescine. Agmatine + H2O <=> N-Carbamoylputrescine + Ammonia (R01416, EC 3.5.3.12). Catalysed by agmatine deiminase: DBX24_08435.
* N-Carbamoylputrescine <=> Putrescine. N-Carbamoylputrescine + H2O <=> Putrescine + CO2 + Ammonia (R01152, EC 3.5.1.53). Catalysed by N-carbamoylputrescine amidase: DBX24_08430.
* L-Glutamate 5-semialdehyde <=> L-Glutamate. L-Glutamate 5-semialdehyde + NAD+ + H2O <=> L-Glutamate + NADH + H+ (R00245, EC 1.2.1.88). Catalysed by 1-pyrroline-5-carboxylate dehydrogenase: pruA.
* 3'-Phosphoadenylyl sulfate <=> Adenylyl sulfate. 3'-Phosphoadenylyl sulfate + H2O <=> Adenylyl sulfate + Orthophosphate (R00508, EC 3.1.3.7). Catalysed by bifunctional oligoribonuclease and PAP phosphatase NrnA: DBX24_07170.
* sn-Glycerol 3-phosphate <=> Glycerone phosphate. sn-Glycerol 3-phosphate + NAD+ <=> Glycerone phosphate + NADH + H+ (R00842, EC 1.1.1.94). Catalysed by glycerol-3-phosphate dehydrogenase (NAD(P)+): DBX24_01095.
* sn-Glycerol 3-phosphate <=> Glycerone phosphate. sn-Glycerol 3-phosphate + NADP+ <=> Glycerone phosphate + NADPH + H+ (R00844, EC 1.1.1.94). Catalysed by glycerol-3-phosphate dehydrogenase (NAD(P)+): DBX24_01095.
* 1-Organyl-2-lyso-sn-glycero-3-phosphocholine <=> 1-Radyl-2-acyl-sn-glycero-3-phosphocholine. 1-Radyl-2-acyl-sn-glycero-3-phosphocholine + H2O <=> 1-Organyl-2-lyso-sn-glycero-3-phosphocholine + Carboxylate (R07387, EC 3.1.1.4). Catalysed by phospholipase A1/A2: DBX24_06245.
* D-Glucose 6-phosphate <=> D-Glucose. ATP + D-Glucose <=> ADP + D-Glucose 6-phosphate (R00299, EC 2.7.1.2). Catalysed by glucokinase: DBX24_00835.
* D-Glucose 6-phosphate <=> D-Fructose 6-phosphate (R00771, EC 5.3.1.9). Catalysed by glucose-6-phosphate isomerase: DBX24_03060.
* Cys-Gly <=> Glycine + L-Cysteine. Cys-Gly + H2O <=> L-Cysteine + Glycine (R00899, EC 3.4.11.2, 3.4.13.-). Catalysed by aminopeptidase N: DBX24_00305; dipeptidase D: pepD (DBX24_08785).
* R-S-Cysteinylglycine <=> S-Substituted L-cysteine. R-S-Cysteinylglycine + H2O <=> S-Substituted L-cysteine + Glycine (R04951, EC 3.4.11.2, 3.4.13.-). Catalysed by aminopeptidase N: DBX24_00305; dipeptidase D: pepD.
* L-Asparagine <=> L-Aspartate. L-Asparagine + H2O <=> L-Aspartate + Ammonia (R00485, EC 3.5.1.1). Catalysed by L-asparaginase: DBX24_07475.
* ITP <=> IMP. ITP + H2O <=> IMP + Diphosphate (R00720, EC 3.6.1.66). Catalysed by XTP/dITP diphosphohydrolase: rdgB.
* ITP <=> IDP. ATP + IDP <=> ADP + ITP (R00722, EC 2.7.4.6). Catalysed by nucleoside-diphosphate kinase: DBX24_06430.
* Dolichyl phosphate D-mannose <=> GDP-mannose + Dolichyl phosphate. GDP-mannose + Dolichyl phosphate <=> GDP + Dolichyl phosphate D-mannose (R01009, EC 2.4.1.83). Catalysed by dolichol-phosphate mannosyltransferase: DBX24_05125.
* 2-Oxosuccinamate <=> Oxaloacetate. 2-Oxosuccinamate + H2O <=> Oxaloacetate + Ammonia (R00348, EC 3.5.1.3). Catalysed by omega-amidase: DBX24_04660.
* Acyl-[acyl-carrier protein] <=> trans-2,3-Dehydroacyl-[acyl-carrier protein]. Acyl-[acyl-carrier protein] + NADP+ <=> trans-2,3-Dehydroacyl-[acyl-carrier protein] + NADPH + H+ (R01404, EC 1.3.1.10). Catalysed by enoyl-[acyl-carrier protein] reductase I: DBX24_00690.
* Deoxycytidine <=> dCMP. dCMP + H2O <=> Deoxycytidine + Orthophosphate (R01664, EC 3.1.3.5). Catalysed by 5'-nucleotidase: DBX24_08575; 5'/3'-nucleotidase: surE.
* Deoxycytidine <=> dCMP. ATP + Deoxycytidine <=> ADP + dCMP (R01666, EC 2.7.1.74). Catalysed by deoxyadenosine/deoxycytidine kinase: DBX24_02390.
* Pyridoxal <=> Pyridoxamine. Pyridoxamine + H2O + Oxygen <=> Pyridoxal + Ammonia + Hydrogen peroxide (R01710, EC 1.4.3.5). Catalysed by pyridoxamine 5'-phosphate oxidase: pdxH.
* Pyridoxal <=> Pyridoxine. Pyridoxine + Oxygen <=> Pyridoxal + Hydrogen peroxide (R01711, EC 1.4.3.5). Catalysed by pyridoxamine 5'-phosphate oxidase: pdxH.
* Arachidonate <=> Phosphatidylcholine. Phosphatidylcholine + H2O <=> 1-Acyl-sn-glycero-3-phosphocholine + Arachidonate (R01317, EC 3.1.1.4). Catalysed by phospholipase A1/A2: DBX24_06245.
* Nicotinamide-beta-riboside <=> Nicotinamide. Nicotinamide-beta-riboside + Orthophosphate <=> Nicotinamide + alpha-D-Ribose 1-phosphate (R02294, EC 2.4.2.1). Catalysed by purine-nucleoside phosphorylase: DBX24_09030.
* Nicotinamide-beta-riboside <=> Nicotinamide D-ribonucleotide. Nicotinamide D-ribonucleotide + H2O <=> Nicotinamide-beta-riboside + Orthophosphate (R02323, EC 3.1.3.5). Catalysed by 5'-nucleotidase: DBX24_08575; 5'/3'-nucleotidase: surE.
* Nicotinamide D-ribonucleotide <=> NAD+. ATP + Nicotinamide D-ribonucleotide <=> Diphosphate + NAD+ (R00137, EC 2.7.7.18). Catalysed by nicotinate-nucleotide adenylyltransferase: DBX24_01735.
* Deoxycytidine <=> Deoxyuridine. Deoxycytidine + H2O <=> Deoxyuridine + Ammonia (R02485, EC 3.5.4.5). Catalysed by cytidine deaminase: DBX24_05245.
* Deoxyuridine <=> dUMP. ATP + Deoxyuridine <=> ADP + dUMP (R02099, EC 2.7.1.21). Catalysed by thymidine kinase: DBX24_03590.
* Deoxyuridine <=> dUMP. dUMP + H2O <=> Deoxyuridine + Orthophosphate (R02102, EC 3.1.3.5). Catalysed by 5'-nucleotidase: DBX24_08575; 5'/3'-nucleotidase: surE.
* Deoxyuridine <=> Uracil. Deoxyuridine + Orthophosphate <=> Uracil + 2-Deoxy-D-ribose 1-phosphate (R02484, EC 2.4.2.3, 2.4.2.1). Catalysed by uridine phosphorylase: DBX24_01555; purine-nucleoside phosphorylase: DBX24_09030.
* beta-D-Fructose 6-phosphate <=> alpha-D-Glucose 6-phosphate. alpha-D-Glucose 6-phosphate <=> beta-D-Fructose 6-phosphate (R02740, EC 5.3.1.9). Catalysed by glucose-6-phosphate isomerase: DBX24_03060.
* 2-Deoxy-D-ribose 5-phosphate <=> D-Glyceraldehyde 3-phosphate. 2-Deoxy-D-ribose 5-phosphate <=> D-Glyceraldehyde 3-phosphate + Acetaldehyde (R01066, EC 4.1.2.4). Catalysed by deoxyribose-phosphate aldolase: deoC (DBX24_09045).
* 3-Oxoacyl-[acyl-carrier protein] <=> (3R)-3-Hydroxyacyl-[acyl-carrier protein]. (3R)-3-Hydroxyacyl-[acyl-carrier protein] + NADP+ <=> 3-Oxoacyl-[acyl-carrier protein] + NADPH + H+ (R02767, EC 1.1.1.100). Catalysed by 3-oxoacyl-[acyl-carrier protein] reductase: fabG.
* (3R)-3-Hydroxyacyl-[acyl-carrier protein] <=> trans-2,3-Dehydroacyl-[acyl-carrier protein]. (3R)-3-Hydroxyacyl-[acyl-carrier protein] <=> trans-2,3-Dehydroacyl-[acyl-carrier protein] + H2O (R10208, EC 4.2.1.59). Catalysed by UDP-3-O-[3-hydroxymyristoyl] N-acetylglucosamine deacetylase / 3-hydroxyacyl-[acyl-carrier-protein] dehydratase: DBX24_07130.
* UDP-N-acetylmuramoyl-L-alanine <=> UDP-N-acetylmuramoyl-L-alanyl-D-glutamate. ATP + UDP-N-acetylmuramoyl-L-alanine + D-Glutamate <=> ADP + Orthophosphate + UDP-N-acetylmuramoyl-L-alanyl-D-glutamate (R02783, EC 6.3.2.9). Catalysed by UDP-N-acetylmuramoylalanine--D-glutamate ligase: murD (DBX24_03225).
* UDP-N-acetylmuramoyl-L-alanyl-gamma-D-glutamyl-L-lysine <=> UDPMurNAc(oyl-L-Ala-D-gamma-Glu-L-Lys-D-Ala-D-Ala). ATP + UDP-N-acetylmuramoyl-L-alanyl-gamma-D-glutamyl-L-lysine + D-Alanyl-D-alanine <=> ADP + Orthophosphate + UDPMurNAc(oyl-L-Ala-D-gamma-Glu-L-Lys-D-Ala-D-Ala) (R04573, EC 6.3.2.10). Catalysed by Alr-MurF fusion protein: DBX24_04430; UDP-N-acetylmuramoyl-tripeptide--D-alanyl-D-alanine ligase: murF.
* UDPMurNAc(oyl-L-Ala-D-gamma-Glu-L-Lys-D-Ala-D-Ala) <=> MurAc(oyl-L-Ala-D-gamma-Glu-L-Lys-D-Ala-D-Ala)-diphospho-undecaprenol. UDPMurNAc(oyl-L-Ala-D-gamma-Glu-L-Lys-D-Ala-D-Ala) + di-trans,poly-cis-Undecaprenyl phosphate <=> UMP + MurAc(oyl-L-Ala-D-gamma-Glu-L-Lys-D-Ala-D-Ala)-diphospho-undecaprenol (R05629, EC 2.7.8.13). Catalysed by phospho-N-acetylmuramoyl-pentapeptide-transferase: DBX24_03230.
* MurAc(oyl-L-Ala-D-gamma-Glu-L-Lys-D-Ala-D-Ala)-diphospho-undecaprenol <=> Undecaprenyl-diphospho-N-acetylmuramoyl-(N-acetylglucosamine)-L-alanyl-gamma-D-glutamyl-L-lysyl-D-alanyl-D-alanine. MurAc(oyl-L-Ala-D-gamma-Glu-L-Lys-D-Ala-D-Ala)-diphospho-undecaprenol + UDP-N-acetyl-alpha-D-glucosamine <=> Undecaprenyl-diphospho-N-acetylmuramoyl-(N-acetylglucosamine)-L-alanyl-gamma-D-glutamyl-L-lysyl-D-alanyl-D-alanine + UDP (R05662, EC 2.4.1.227). Catalysed by UDP-N-acetylglucosamine--N-acetylmuramyl-(pentapeptide) pyrophosphoryl-undecaprenol N-acetylglucosamine transferase: murG.
* XTP <=> Xanthosine 5'-phosphate. XTP + H2O <=> Xanthosine 5'-phosphate + Diphosphate (R02720, EC 3.6.1.66). Catalysed by XTP/dITP diphosphohydrolase: rdgB.
* Pantetheine <=> Pantetheine 4'-phosphate. ATP + Pantetheine <=> ADP + Pantetheine 4'-phosphate (R02971, EC 2.7.1.33). Catalysed by type III pantothenate kinase: DBX24_01480.
* UDP-N-acetylmuramoyl-L-alanine <=> UDP-N-acetylmuramate. ATP + UDP-N-acetylmuramate + L-Alanine <=> ADP + Orthophosphate + UDP-N-acetylmuramoyl-L-alanine (R03193, EC 6.3.2.8). Catalysed by UDP-N-acetylmuramate--alanine ligase: DBX24_03210, DBX24_03600.
* 3'-AMP <=> Adenosine. 3'-AMP + H2O <=> Adenosine + Orthophosphate (R01562, EC 3.1.3.6). Catalysed by 5'/3'-nucleotidase: surE.
* 3'-UMP <=> Uridine. 3'-UMP + H2O <=> Uridine + Orthophosphate (R01877, EC 3.1.3.6). Catalysed by 5'/3'-nucleotidase: surE.
* Carbamate <=> Carbamoyl phosphate. ATP + Carbamate <=> ADP + Carbamoyl phosphate (R01395, EC 6.3.5.5). Catalysed by carbamoyl-phosphate synthase large subunit: carB; carbamoyl-phosphate synthase small subunit: carA.
* D-Allose 6-phosphate <=> D-Allulose 6-phosphate (R09030, EC 5.3.1.6). Catalysed by ribose 5-phosphate isomerase B: rpiB.
* L-Selenocysteine <=> L-Alanine + Hydrogen selenide. L-Selenocysteine + Reduced acceptor <=> Hydrogen selenide + L-Alanine + Acceptor (R03599, EC 4.4.1.16). Catalysed by cysteine desulfurase / selenocysteine lyase: sufS (DBX24_03815).
* Linoleate <=> Phosphatidylcholine. Phosphatidylcholine + H2O <=> 1-Acyl-sn-glycero-3-phosphocholine + Linoleate (R07064, EC 3.1.1.4). Catalysed by phospholipase A1/A2: DBX24_06245.
* Glutaminyl-tRNA <=> L-Glutamine. ATP + L-Glutamine + tRNA(Gln) <=> AMP + Diphosphate + Glutaminyl-tRNA (R03652, EC 6.1.1.18). Catalysed by glutaminyl-tRNA synthetase: DBX24_06055.
* L-Glutamyl-tRNA(Gln) <=> L-Glutamate. ATP + L-Glutamate + tRNA(Gln) <=> AMP + Diphosphate + L-Glutamyl-tRNA(Gln) (R03651, EC 6.1.1.24). Catalysed by nondiscriminating glutamyl-tRNA synthetase: DBX24_02900.
* 3'-CMP <=> Cytidine. 3'-CMP + H2O <=> Cytidine + Orthophosphate (R02370, EC 3.1.3.6). Catalysed by 5'/3'-nucleotidase: surE.
* Selenohomocysteine <=> L-Selenomethionine. Selenohomocysteine + 5-Methyltetrahydropteroyltri-L-glutamate <=> L-Selenomethionine + Tetrahydropteroyltri-L-glutamate (R09365, EC 2.1.1.13). Catalysed by 5-methyltetrahydrofolate--homocysteine methyltransferase: metH, DBX24_02455.
* L-Selenomethionine <=> Selenomethionyl-tRNA(Met). ATP + L-Selenomethionine + tRNA(Met) <=> AMP + Diphosphate + Selenomethionyl-tRNA(Met) (R04773, EC 6.1.1.10). Catalysed by methionyl-tRNA synthetase: metG (DBX24_07140).
* Guanosine 3'-phosphate <=> Guanosine. Guanosine 3'-phosphate + H2O <=> Guanosine + Orthophosphate (R02148, EC 3.1.3.6). Catalysed by 5'/3'-nucleotidase: surE.
* 1-(1-Alkenyl)-sn-glycero-3-phosphoethanolamine <=> O-1-Alk-1-enyl-2-acyl-sn-glycero-3-phosphoethanolamine. O-1-Alk-1-enyl-2-acyl-sn-glycero-3-phosphoethanolamine + H2O <=> 1-(1-Alkenyl)-sn-glycero-3-phosphoethanolamine + Carboxylate (R07379, EC 3.1.1.4). Catalysed by phospholipase A1/A2: DBX24_06245.
* (S)-2-Aminobutanoate <=> 2-Oxobutanoate. (S)-2-Aminobutanoate + 2-Oxoglutarate <=> 2-Oxobutanoate + L-Glutamate (R10991, EC 2.6.1.42). Catalysed by branched-chain amino acid aminotransferase: DBX24_07945.
* Acyl-[acyl-carrier protein] + Malonyl-[acyl-carrier protein] <=> 3-Oxoacyl-[acyl-carrier protein] + CO2 + Acyl-carrier protein (R02768, EC 2.3.1.179). Catalysed by 3-oxoacyl-[acyl-carrier-protein] synthase II: fabF.

## Other genes on the map
* DBX24_03685: c-type cytochrome [K00406]
* atpB (DBX24_01710): F0F1 ATP synthase subunit [K02108]
* DBX24_01700: F0F1 ATP synthase subunit [K02109]
* atpE (DBX24_01705): ATP synthase F0 subunit [K02110]
* DBX24_01690: F0F1 ATP synthase subunit alpha [K02111; EC 7.1.2.2, 7.2.2.1]
* DBX24_01420: F0F1 ATP synthase subunit beta [K02112; EC 7.1.2.2, 7.2.2.1]
* atpH (DBX24_01695): ATP synthase F1 subunit delta [K02113]
* DBX24_01415: F0F1 ATP synthase subunit epsilon [K02114]
* atpG (DBX24_01685): ATP synthase F1 subunit gamma [K02115]
* DBX24_03250: PASTA domain-containing protein [K03587; EC 3.4.16.4]
* mtgA (DBX24_08645): monofunctional biosynthetic peptidoglycan transglycosylase [K03814; EC 2.4.99.28]
* DBX24_07305: FAD-dependent oxidoreductase [K03885; EC 1.6.5.9]
* DBX24_02290: peptidoglycan glycosyltransferase [K05366; EC 2.4.99.28, 3.4.16.4]
* DBX24_04300: peptidoglycan glycosyltransferase [K05515; EC 3.4.16.4]
* dacB (DBX24_01670): D-alanyl-D-alanine carboxypeptidase/D-alanyl-D-alanine-endopeptidase [K07259; EC 3.4.16.4, 3.4.21.-]
* dacB (DBX24_08495): D-alanyl-D-alanine carboxypeptidase/D-alanyl-D-alanine-endopeptidase [K07259; EC 3.4.16.4, 3.4.21.-]
* DBX24_00725: c-type cytochrome [K08738]
* ccoN (DBX24_03695): cytochrome-c oxidase, cbb3-type subunit I [K15862; EC 7.1.1.9]
* DBX24_03380: L-lactate dehydrogenase [K29125; EC 1.1.5.15]

The pathway described above: Metabolic pathways - Bergeyella cardium
KEGG pathway bcad01100

## Modules complete in this genome
* Cysteine biosynthesis, serine => cysteine (M00021)
* Tetrahydrofolate biosynthesis, GTP => THF (M00126)
* C10-C20 isoprenoid biosynthesis, bacteria (M00364)
* De novo purine biosynthesis, PRPP + glutamine => IMP (M00048)
* Adenine ribonucleotide biosynthesis, IMP => ADP,ATP (M00049)
* Guanine ribonucleotide biosynthesis, IMP => GDP,GTP (M00050)
* Pyrimidine ribonucleotide biosynthesis, UMP => UDP/UTP,CDP/CTP (M00052)
* Deoxyribonucleotide biosynthesis, ADP/GDP/CDP/UDP => dATP/dGTP/dCTP/dUTP (M00053)
* beta-Oxidation, acyl-CoA synthesis (M00086)
* CMP-KDO biosynthesis, ribulose-5P => CMP-KDO (M00063)
* Citrate cycle, first carbon oxidation, oxaloacetate => 2-oxoglutarate (M00010)
* Citrate cycle, second carbon oxidation, 2-oxoglutarate => oxaloacetate (M00011)
* Glycolysis, core module involving three-carbon compounds (M00002)
* Gluconeogenesis, oxaloacetate => fructose-6P (M00003)
* PRPP biosynthesis, ribose-5P => PRPP (M00005)
* Glycolysis (Embden-Meyerhof pathway), glucose => pyruvate (M00001)
* Pentose phosphate pathway, non-oxidative phase, fructose-6P => ribose-5P (M00007)
* Citrate cycle (TCA cycle, Krebs cycle) (M00009)
* Coenzyme A biosynthesis, pantothenate => CoA (M00120)
* Glycine cleavage system (M00621)
* F-type ATPase, prokaryotes and chloroplasts (M00157)
* Phosphate acetyltransferase-acetate kinase pathway, acetyl-CoA => acetate (M00579)
* Fatty acid biosynthesis, initiation (M00082)
* Fatty acid biosynthesis, elongation (M00083)
* Pyruvate oxidation, pyruvate => acetyl-CoA (M00307)
* Phosphatidylethanolamine (PE) biosynthesis, PA => PS => PE (M00093)
* dTDP-L-Rha biosynthesis, Glc-1P => dTDP-L-Rha (M00793)
* Lipoic acid biosynthesis, plants and bacteria, octanoyl-ACP => dihydrolipoyl-E2/H (M00881)
* Proline degradation, proline => glutamate (M00970)
* UDP-GalNAcA biosynthesis, UDP-GlcNAc => UDP-GalNAcA (M01036)
* UDP-GlcA/GalA biosynthesis, UDP-Glc => UDP-GlcA => UDP-GalA (M00999)
* GDP-Man biosynthesis, Fru-6P => GDP-Man (M01000)

## Related pathways
* Glycolysis / Gluconeogenesis; Citrate cycle (TCA cycle); Pentose phosphate pathway; Pentose and glucuronate interconversions; Fructose and mannose metabolism; Galactose metabolism; Ascorbate and aldarate metabolism; Fatty acid biosynthesis; Fatty acid degradation; Ubiquinone and other terpenoid-quinone biosynthesis; Oxidative phosphorylation; Arginine biosynthesis; Purine metabolism; Pyrimidine metabolism; Alanine, aspartate and glutamate metabolism; Glycine, serine and threonine metabolism; Monobactam biosynthesis; Cysteine and methionine metabolism; Valine, leucine and isoleucine degradation; Valine, leucine and isoleucine biosynthesis; Lysine biosynthesis; Lysine degradation; Arginine and proline metabolism; Tyrosine metabolism; Phenylalanine metabolism; Benzoate degradation; Tryptophan metabolism; Phenylalanine, tyrosine and tryptophan biosynthesis; beta-Alanine metabolism; Taurine and hypotaurine metabolism; Selenocompound metabolism; Cyanoamino acid metabolism; D-Amino acid metabolism; Glutathione metabolism; Starch and sucrose metabolism; Amino sugar and nucleotide sugar metabolism; Streptomycin biosynthesis; Polyketide sugar unit biosynthesis; Acarbose and validamycin biosynthesis; Lipopolysaccharide biosynthesis; O-Antigen nucleotide sugar biosynthesis; O-Antigen repeat unit biosynthesis; Exopolysaccharide biosynthesis; Peptidoglycan biosynthesis; Teichoic acid biosynthesis; Glycerophospholipid metabolism; Ether lipid metabolism; alpha-Linolenic acid metabolism; Pyruvate metabolism; Glyoxylate and dicarboxylate metabolism; Propanoate metabolism; Butanoate metabolism; One carbon pool by folate; Methane metabolism; Carbon fixation by Calvin cycle; Other carbon fixation pathways; Thiamine metabolism; Riboflavin metabolism; Vitamin B6 metabolism; Nicotinate and nicotinamide metabolism; Pantothenate and CoA biosynthesis; Biotin metabolism; Lipoic acid metabolism; Folate biosynthesis; Porphyrin metabolism; Terpenoid backbone biosynthesis; Nitrogen metabolism; Sulfur metabolism
